# Cardiolipin Biosynthesis CL(i-13:0/i-19:0/i-12:0/i-22:0) (SMP0059303, PW060242)

Organism: Homo sapiens
Category: Metabolite Pathway / Disease

## Description
Cardiolipin (CL) is an important component of the inner mitochondrial membrane where it constitutes about 20% of the total lipid composition. It is essential for the optimal function of numerous enzymes that are involved in mitochondrial energy metabolism. (Wikipedia) Cardiolipin biosynthesis occurs mainly in the mitochondria, but there also exists an alternative synthesis route for CDP-diacylglycerol that takes place in the endoplasmic reticulum. This second route may supplement this pathway. All membrane-localized enzymes are coloured dark green in the image. First, dihydroxyacetone phosphate (or glycerone phosphate) from glycolysis is used by the cytosolic enzyme glycerol-3-phosphate dehydrogenase [NAD(+)] to synthesize sn-glycerol 3-phosphate. Second, the mitochondrial outer membrane enzyme glycerol-3-phosphate acyltransferase esterifies an acyl-group to the sn-1 position of sn-glycerol 3-phosphate to form 1-acyl-sn-glycerol 3-phosphate (lysophosphatidic acid or LPA). Third, the enzyme 1-acyl-sn-glycerol-3-phosphate acyltransferase converts LPA into phosphatidic acid (PA or 1,2-diacyl-sn-glycerol 3-phosphate) by esterifying an acyl-group to the sn-2 position of the glycerol backbone. PA is then transferred to the inner mitochondrial membrane to continue cardiolipin synthesis. Fourth, magnesium-dependent phosphatidate cytidylyltransferase catalyzes the conversion of PA into CDP-diacylglycerol. Fifth, CDP-diacylglycerol--glycerol-3-phosphate 3-phosphatidyltransferase synthesizes phosphatidylglycerophosphate (PGP). Sixth, phosphatidylglycerophosphatase and protein-tyrosine phosphatase dephosphorylates PGP to form phosphatidylglycerol (PG). Last, cardiolipin synthase catalyzes the synthesis of cardiolipin by transferring a phosphatidyl group from a second CDP-diacylglycerol to PG. It requires a divalent metal cation cofactor. Newly synthesized cardiolipins undergo remodeling, a process carried out by the enzyme tafazzin. A mutated tafazzin gene disrupts this post-synthetic remodeling and causes Barth syndrome (BTHS), an X-linked human disease (PMID: 16973164). BTHS patients seem to lack acyl specificity and consequently, many potential cardiolipin species can exist (PMID: 16226238).

## Steps
1. NADH + Dihydroxyacetone phosphate + Hydrogen Ion => NAD + Glycerol 3-phosphate; catalysed by Glycerol-3-phosphate dehydrogenase [NAD(+)], cytoplasmic (GPD1)
2. Isotridecanoyl-CoA + Glycerol 3-phosphate => Coenzyme A + LPA(i-13:0/0:0); catalysed by Glycerol-3-phosphate acyltransferase 1, mitochondrial (GPAM)
3. LPA(i-13:0/0:0) + Isononadecanoyl-CoA => Coenzyme A + PA(i-13:0/i-19:0); catalysed by 1-acyl-sn-glycerol-3-phosphate acyltransferase epsilon (AGPAT5)
4. Cytidine triphosphate + PA(i-13:0/i-19:0) => CDP-DG(i-13:0/i-19:0) + Pyrophosphate; catalysed by Phosphatidate cytidylyltransferase 2 (CDS2); EC 2.7.7.41
5. CDP-DG(i-13:0/i-19:0) + Glycerol 3-phosphate => PGP(i-13:0/i-19:0) + Cytidine monophosphate; catalysed by CDP-diacylglycerol--glycerol-3-phosphate 3-phosphatidyltransferase, mitochondrial (PGS1); EC 2.7.8.5
6. PGP(i-13:0/i-19:0) + Water => PG(i-13:0/i-19:0) + Phosphate; catalysed by Phosphatidylglycerophosphatase and protein-tyrosine phosphatase 1 (PTPMT1)
7. PG(i-13:0/i-19:0) + CDP-DG(i-12:0/i-22:0) => Cytidine monophosphate + CL(i-13:0/i-19:0/i-12:0/i-22:0); catalysed by Cardiolipin synthase (CRLS1)

## Linked pathways
Glycolysis via Dihydroxyacetone phosphate

## Proteins
Phosphatidate cytidylyltransferase 2 (CDS2, O95674); Cardiolipin synthase (CRLS1, Q9UJA2); CDP-diacylglycerol--glycerol-3-phosphate 3-phosphatidyltransferase, mitochondrial (PGS1, Q32NB8); Glycerol-3-phosphate acyltransferase 1, mitochondrial (GPAM, Q9HCL2); Glycerol-3-phosphate dehydrogenase [NAD(+)], cytoplasmic (GPD1, P21695); Phosphatidylglycerophosphatase and protein-tyrosine phosphatase 1 (PTPMT1, Q8WUK0); 1-acyl-sn-glycerol-3-phosphate acyltransferase epsilon (AGPAT5, Q9NUQ2)

## Metabolites
CDP-DG(i-12:0/i-22:0); CDP-DG(i-13:0/i-19:0); CL(i-13:0/i-19:0/i-12:0/i-22:0); Coenzyme A; Cytidine monophosphate; Cytidine triphosphate; Dihydroxyacetone phosphate; Glycerol 3-phosphate; Hydrogen Ion; Isononadecanoyl-CoA; Isotridecanoyl-CoA; LPA(i-13:0/0:0); NAD; NADH; PA(i-13:0/i-19:0); PG(i-13:0/i-19:0); PGP(i-13:0/i-19:0); Phosphate; Pyrophosphate; Water

## References
PMID 16678169, PMID 21173190, PMID 22409430, PMID 18238778, PMID 16460752, PMID 24549054, PMID 7772607, PMID 14702039, PMID 17974005